Lysine biosynthesis in Lactobacillus rogosae ATCC 27753
Subsystem of EMBL GEMs Lactobacillus rogosae ATCC 27753, a genome-scale metabolic model of Lactobacillus rogosae ATCC 27753. It holds 3 reactions and 1 gene.
The model file names no subsystems; reactions are grouped by the subsystem or pathway that their identifiers have in BiGG, VMH, KEGG or MetaCyc, so a group may be only a fragment of its pathway.

1. L-2,3,4,5-tetrahydrodipicolinate N2-acetyltransferase (THPAT), EC 2.3.1.89
   Acetyl-CoA + H2O + 2,3,4,5-Tetrahydrodipicolinate => CoA + N-Acetyl-L-2-amino-6-oxopimelate  (cytosol)

2. E N-acetyl-L,L-diaminopimelate aminotransferase (ADAPAT), EC 2.6.1.-
   L-Glutamate + N-Acetyl-L-2-amino-6-oxopimelate <=> 2-Oxoglutarate + N6-Acetyl-LL-2,6-diaminoheptanedioate  (cytosol)
   Genes: WP_022502240.1

3. N-acetyl-L,L-diaminopimelate deacetylase (DAPDA), EC 3.5.1.47
   H2O + N6-Acetyl-LL-2,6-diaminoheptanedioate <=> LL-2,6-Diaminoheptanedioate + Acetate  (cytosol)